blankName (saracardoso/Metabolic_Models): Drug metabolism (part 4 of 4)
Organism: Homo sapiens
572 reactions and 55 genes.

- cerivastatin-M24 [endoplasmic reticulum] => cerivastatin-M24 [cytosol]. CRVSM24itr, no gene assigned. Closed in the default model.
- ATP [cytosol] + H2O [cytosol] + cerivastatin-M24 [cytosol] => ADP [cytosol] + H+ [cytosol] + Pi [cytosol] + cerivastatin-M24 [extracellular]. efflux of cerivastatin-M24 into bile, encoded by ABCG2. Closed in the default model.
- cerivastatin-M24 [cytosol] => cerivastatin-M24 [extracellular]. exit of cerivastatin-M24 into hepatic vein, no gene assigned. PMID 10976657. Closed in the default model.
- cerivastatin-M1 [cytosol] => cerivastatin-M1 [extracellular]. exit of cerivastatin-M1 into hepatic vein, no gene assigned. PMID 10976657. Closed in the default model.
- 2 H+ + NADPH + O2 + SAH + cerivastatin-M23 => H2O2 + NADP+ + SAM + cerivastatin-M24 in the endoplasmic reticulum. demethylation of cerivastatin-M23 to M24 in hepatocytes (EC 1.14.14.1, 1.14.13.-), encoded by CYP2C8 or CYP3A4. PMID 10976657, 12433802, 9172950, 10976657, 20739906, 9804052, 11129127. Closed in the default model.
- ATP [cytosol] + H2O [cytosol] + cerivastatin [extracellular] => ADP [cytosol] + H+ [cytosol] + Pi [cytosol] + cerivastatin [cytosol]. cerivastatin uptake by hepatocytes by active transport, no gene assigned. PMID 10976657. Closed in the default model.
- ATP [cytosol] + H2O [cytosol] + cerivastatin [cytosol] => ADP [cytosol] + H+ [cytosol] + Pi [cytosol] + cerivastatin [extracellular]. efflux of cerivastatin by P-gp or BCRP from the enterocytes into lumen (EC 3.6.3.44), encoded by ABCB1 or ABCG2. PMID 20103563. Closed in the default model.
- cerivastatin [extracellular] => cerivastatin [cytosol]. cerivastatin uptake by enterocytes, no gene assigned. PMID 10976657. Closed in the default model.
- cerivastatin [cytosol] => cerivastatin [endoplasmic reticulum]. CRVSitr, no gene assigned. Closed in the default model.
- 2 H+ + NADPH + O2 + SAH + cerivastatin => H2O2 + NADP+ + SAM + cerivastatin-M1 in the endoplasmic reticulum. demethylation of cerivastatin to M1 in hepatocytes (EC 1.14.14.1, 1.14.13.-), encoded by CYP2C8 or CYP3A4. PMID 12433802, 9172950, 10976657, 20739906, 9804052, 11129127. Closed in the default model.
- UDP-glucuronate + cerivastatin-M1 => H+ + UDP + cerivastatin-M1-glucuronide in the endoplasmic reticulum. glucuronidation of cerivastatin-M1 (EC 2.4.1.17), encoded by UGT1A1 or UGT1A3. PMID 9172950, 11950779, 15801541.
- H2O + cerivastatin-M1-glucuronide => glucuronate + cerivastatin-M1 in the endoplasmic reticulum. beta-glucuronidase of cerivastatin-M1-glucuronide to M1 form (EC 3.2.1.31), encoded by GUSB. PMID 9172950, 11950779, 15801541.
- SAM + cerivastatin-M1-glucuronide => glucuronate + H+ + SAH + cerivastatin-M22 in the endoplasmic reticulum. spontaneous conversion of glucuronide to cerivastatin-M22 in hepatocytes, no gene assigned. PMID 9172950, 11950779, 15801541. Closed in the default model.
- cerivastatin-M22 [endoplasmic reticulum] => cerivastatin-M22 [cytosol]. CRVSM22itr, no gene assigned. Closed in the default model.
- H+ + H2O + SAH + cerivastatin-M22 => SAM + cerivastatin-M1 in the cytosol. de-lactonization of cerivastatin-M22 to cerivastatin-M1 in hepatocytes, no gene assigned. PMID 9172950, 11950779, 15801541. Closed in the default model.
- ATP [cytosol] + H2O [cytosol] + cerivastatin-M1 [cytosol] => ADP [cytosol] + H+ [cytosol] + Pi [cytosol] + cerivastatin-M1 [extracellular]. efflux of cerivastatin-M1 into bile, encoded by ABCG2. Closed in the default model.
- H+ + NADPH + O2 + cerivastatin => H2O + NADP+ + cerivastatin-M23 in the endoplasmic reticulum. hydroxylation of cerivastatin to M23 in hepatocytes (EC 1.14.14.1), encoded by CYP2C8. PMID 12433802, 9172950, 10976657, 20739906, 9804052, 11129127. Closed in the default model.
- UDP-glucuronate + cerivastatin-M23 => H+ + UDP + cerivastatin-M23-glucuronide in the endoplasmic reticulum. glucuronidation of cerivastatin-M23 (EC 2.4.1.17), encoded by UGT1A1 or UGT1A3. PMID 9172950, 11950779, 15801541.
- H2O + cerivastatin-M23-glucuronide => glucuronate + cerivastatin-M23 in the endoplasmic reticulum. beta-glucuronidase of cerivastatin-M23-glucuronide to M23 form (EC 3.2.1.31), encoded by GUSB. PMID 9172950, 11950779, 15801541.
- SAM + cerivastatin-M23-glucuronide => glucuronate + H+ + SAH + cerivastatin-M31 in the endoplasmic reticulum. spontaneous conversion of glucuronide to cerivastatin-M31 in hepatocytes, no gene assigned. PMID 9172950, 11950779, 15801541. Closed in the default model.
- HCO3- [cytosol] + cerivastatin [extracellular] => HCO3- [extracellular] + cerivastatin [cytosol]. cerivastatin uptake by hepatocytes, encoded by SLCO1B1. Closed in the default model.
- cyclosporine [extracellular] => cyclosporine [cytosol]. uptake of cyclosporine by the enterocytes, no gene assigned. PMID 1540489. Closed in the default model.
- ATP [cytosol] + H2O [cytosol] + cyclosporine [cytosol] => ADP [cytosol] + H+ [cytosol] + Pi [cytosol] + cyclosporine [extracellular]. efflux of cyclosporine by P-gp from the enterocytes into lumen (EC 3.6.3.44), encoded by ABCB1. PMID 20103563. Closed in the default model.
- cyclosporine [cytosol] => cyclosporine [endoplasmic reticulum]. CSAitr, no gene assigned. Closed in the default model.
- CoA + H2O + NAD+ + fluvastatin => acetyl-CoA + H+ + H2O2 + NADH + deoxy-fluvastatin-dinor in the peroxisome. formation of deoxy-fluvastatin-dinor (EC 1.3.3.6, 4.2.1.17, 1.1.1.35, 2.3.1.16), encoded by ACAA1 or EHHADH or HSD17B4 or ACOX1. PMID 9804052, 8104114. Closed in the default model.
- 4 H+ + NADPH + O2 + 3 SAH + fluvastatin => H2O2 + NADP+ + 3 SAM + N-desisopropyl-fluvastatin in the endoplasmic reticulum. oxidation of fluvastatin to N-desisopropyl-fluvastatin in hepatocytes (EC 1.14.13.-), encoded by CYP2C9. PMID 10064574, 11368292, 8104114, 9804052. Closed in the default model.
- ATP [cytosol] + H2O [cytosol] + dehydro-gliclazide [cytosol] => ADP [cytosol] + H+ [cytosol] + Pi [cytosol] + dehydro-gliclazide [extracellular]. excretion of dehydro-gliclazide into bile, no gene assigned. PMID 1794262. Closed in the default model.
- NADP+ + Gliclazide => H+ + NADPH + dehydro-gliclazide in the cytosol. dehydrogenation of gliclazide to dehydro-gliclazide in hepatocytes, no gene assigned. PMID 8825191. Closed in the default model.
- dehydro-gliclazide [cytosol] => dehydro-gliclazide [extracellular]. excretion of dehydro-gliclazide into hepatic vein, no gene assigned. PMID 8825191. Closed in the default model.
- 6 H+ + NADPH + 5 SAH + pravastatin => 2 H2O + NADP+ + 5 SAM + desacyl dehydro-pravastatin in the endoplasmic reticulum. oxidation of pravastatin to desacyl pravastatin in hepatocytes (EC 1.14.13.-), encoded by CYP3A4. PMID 9929499, 1680649, 9804052, 11192474.
- desacyl dehydro-pravastatin [endoplasmic reticulum] <=> desacyl dehydro-pravastatin [cytosol]. DSPVSitr, no gene assigned.
- ATP [cytosol] + H2O [cytosol] + desacyl dehydro-pravastatin [cytosol] => ADP [cytosol] + H+ [cytosol] + Pi [cytosol] + desacyl dehydro-pravastatin [extracellular]. efflux of desacyl dehydro-pravastatin into bile, encoded by ABCC2 or ABCB11 or ABCG2. PMID 16714062, 17177112. Closed in the default model.
- desacyl dehydro-pravastatin [cytosol] <=> desacyl dehydro-pravastatin [extracellular]. exit of desacyl dehydro-pravastatin into hepatic vein, no gene assigned. PMID 1680649, 11192473, 9804052, 16714062, 18563955.
- 3 H+ + O2 + 3 SAH + Tacrolimus => 3 SAM + 31-O-Desmethyl,19-Hydroxy,37, 39-Epoxy-tacrolimus in the endoplasmic reticulum. formation of epoxy derivative of tacrolimus in hepatocytes, no gene assigned. PMID 12190331, 7536652, 17965516, 16501005. Closed in the default model.
- UDP-glucuronate + fluvastatin => H+ + UDP + fluvstatin-glucuronide in the endoplasmic reticulum. glucuronidation of fluvastatin, no gene assigned. PMID 15801541, 11950779, 8104114. Closed in the default model.
- fluvstatin-glucuronide => glucuronate + trans-lactone-fluvastatin in the endoplasmic reticulum. spontaneous conversion of glucuronide to trans-lactone-fluvastatin in hepatocytes, no gene assigned. PMID 15801541, 11950779, 8104114. Closed in the default model.
- H2O + trans-lactone-fluvastatin => fluvastatin in the endoplasmic reticulum. hydrolysis of lactone to fluvastatin in hepatocytes, no gene assigned. PMID 15801541, 11950779, 8104114. Closed in the default model.
- trans-lactone-fluvastatin [endoplasmic reticulum] => trans-lactone-fluvastatin [cytosol]. TLACFVSitr, no gene assigned. Closed in the default model.
- trans-lactone-fluvastatin [cytosol] => trans-lactone-fluvastatin [extracellular]. exit of trans-lactone-fluvastatin into hepatic vein for excretion in urine, no gene assigned. PMID 8104114, 11368292. Closed in the default model.
- ATP [cytosol] + H2O [cytosol] + fluvastatin [cytosol] => ADP [cytosol] + H+ [cytosol] + Pi [cytosol] + fluvastatin [extracellular]. efflux of fluvastatin into bile for excretion into faeces, no gene assigned. Closed in the default model.
- HCO3- [cytosol] + fluvastatin [extracellular] => HCO3- [extracellular] + fluvastatin [cytosol]. uptake of fluvastatin by enterocytes, encoded by SLCO2B1. Closed in the default model.
- fluvastatin [cytosol] => fluvastatin [extracellular]. efflux of fluvastatin from enterocytes into portal blood, no gene assigned. PMID 11368292. Closed in the default model.
- fluvastatin => threo-isomer of fluvastain in the cytosol. threo isomer formation of fluvastatin, no gene assigned. PMID 8104114. Closed in the default model.
- threo-isomer of fluvastain [cytosol] => threo-isomer of fluvastain [extracellular]. exit of threo-isomer of fluvastain into hepatic vein for excretion in urine, no gene assigned. PMID 8104114, 11368292. Closed in the default model.
- fluvastatin [cytosol] => fluvastatin [peroxisome]. FVSitx, no gene assigned. Closed in the default model.
- ATP + CoA + fluvastatin => AMP + PPi + fluvastatin-CoA form in the cytosol. FVSCOAhc, no gene assigned. Closed in the default model.
- fluvastatin-CoA form [cytosol] => fluvastatin-CoA form [peroxisome]. FVSCOAitx, no gene assigned. Closed in the default model.
- 4 CoA + 2 H2O + 4 NAD+ + NADPH + 2 O2 + fluvastatin-CoA form => 4 acetyl-CoA + 3 H+ + 2 H2O2 + 4 NADH + NADP+ + des-isoproylpropionic-acid-fluvastatin-CoA in the peroxisome. beta oxidation (4 cycles) & CYP oxidation of fluvastatin-CoA to des-isoproylpropionic-acid-fluvastatin-CoA in hepatocytes (EC 1.3.3.6, 4.2.1.17, 1.1.1.35, 2.3.1.16, 1.14.13.-), encoded by ACAA1 or EHHADH or HSD17B4 or CYP2C9 or ACOX1. PMID 9804052, 8104114. Closed in the default model.
- des-isoproylpropionic-acid-fluvastatin-CoA [peroxisome] => des-isoproylpropionic-acid-fluvastatin-CoA [cytosol]. PROFVSCOAitx, no gene assigned. Closed in the default model.
- H2O + 2 SAM + des-isoproylpropionic-acid-fluvastatin-CoA => CoA + 2 H+ + 2 SAH + des-isoproylpropionic-acid-fluvastatin in the cytosol. thioesterase/ hydrolase for release of des-isoproylpropionic-acid-fluvastatin in hepatocytes, no gene assigned. PMID 9804052, 8104114. Closed in the default model.
- des-isoproylpropionic-acid-fluvastatin [cytosol] => des-isoproylpropionic-acid-fluvastatin [extracellular]. exit of des-isoproylpropionic-acid-fluvastatin into hepatic vein, no gene assigned. PMID 8104114, 11368292. Closed in the default model.
- fluvastatin [cytosol] => fluvastatin [endoplasmic reticulum]. FVSitr, no gene assigned. Closed in the default model.
- ATP [cytosol] + H2O [cytosol] + Gliclazide [cytosol] => ADP [cytosol] + H+ [cytosol] + Pi [cytosol] + Gliclazide [extracellular]. excretion of gliclazide into bile, no gene assigned. PMID 1794262. Closed in the default model.
- Gliclazide [extracellular] => Gliclazide [cytosol]. uptake of gliclazide into enterocytes, no gene assigned. PMID 18844675, 1794262. Closed in the default model.
- Gliclazide [cytosol] => Gliclazide [endoplasmic reticulum]. GLZitr, no gene assigned. Closed in the default model.
- H+ + NADPH + O2 + Gliclazide => H2O + NADP+ + Methyl-hydroxy-gliclazide in the endoplasmic reticulum. oxidation of gliclazide to methyl-hydroxy-gliclazide in hepatocytes (EC 1.14.13.-, 1.14.14.1), encoded by CYP2C18 or CYP2C9 or CYP2C19. PMID 18204476, 1794262, 17517049, 8825191, 3984386. Closed in the default model.
- Methyl-hydroxy-gliclazide [endoplasmic reticulum] => Methyl-hydroxy-gliclazide [cytosol]. MHGLZitr, no gene assigned. Closed in the default model.
- ATP [cytosol] + H2O [cytosol] + Methyl-hydroxy-gliclazide [cytosol] => ADP [cytosol] + H+ [cytosol] + Pi [cytosol] + Methyl-hydroxy-gliclazide [extracellular]. excretion of Methyl-hydroxy-gliclazide into bile, no gene assigned. PMID 1794262. Closed in the default model.
- Methyl-hydroxy-gliclazide [cytosol] => Methyl-hydroxy-gliclazide [extracellular]. excretion of Methyl-hydroxy-gliclazide into hepatic vein, no gene assigned. PMID 8825191. Closed in the default model.
- O2 + Losartan => H+ + H2O + Losartan-E3174/ losartan-M6 in the endoplasmic reticulum. oxidation of losartan to active metabolite EXP3174 (M6) in hepatocytes (EC 1.14.13.-), encoded by CYP2C9 or CYP3A4. PMID 16029066, 7736913, 1352222, 8529329, 7736926, 11408373. Closed in the default model.
- UDP-glucuronate + Losartan-E3174/ losartan-M6 => UDP + Losartan-M4 (glucuronide derivative) in the endoplasmic reticulum. glucuronidation of losartan-M6 to losartan-M4 in hepatocytes, no gene assigned. PMID 16029066, 1352222, 18378273. Closed in the default model.
- Losartan-E3174/ losartan-M6 [endoplasmic reticulum] => Losartan-E3174/ losartan-M6 [cytosol]. LST4EXPitr, no gene assigned. Closed in the default model.
- chloride [cytosol] + Losartan-E3174/ losartan-M6 [extracellular] => chloride [extracellular] + Losartan-E3174/ losartan-M6 [cytosol]. uptake of Losartan-E3174 into hepatocytes, no gene assigned. PMID 12024214. Closed in the default model.
- chloride [extracellular] + Torasemide-M1 [cytosol] => chloride [cytosol] + Torasemide-M1 [extracellular]. efflux of Torasemide-M1 into hepatic vein, no gene assigned. PMID 9474471. Closed in the default model.
- chloride [cytosol] + Losartan-N2-glucuronide / Losartan-M7 [extracellular] => chloride [extracellular] + Losartan-N2-glucuronide / Losartan-M7 [cytosol]. uptake of Losartan-N2-glucuronide / Losartan-M7 into hepatocytes, no gene assigned. PMID 12024214. Closed in the default model.
- chloride [extracellular] + Torasemide-M3 [cytosol] => chloride [cytosol] + Torasemide-M3 [extracellular]. efflux of Torasemide-M3 into hepatic vein, no gene assigned. PMID 9474471. Closed in the default model.
- chloride [cytosol] + Losartan [extracellular] => chloride [extracellular] + Losartan [cytosol]. uptake of losartan via antiport into enterocytes, no gene assigned. PMID 12024214. Closed in the default model.
- chloride [extracellular] + Torasemide-M5 [cytosol] => chloride [cytosol] + Torasemide-M5 [extracellular]. efflux of Torasemide-M5 into hepatic vein, no gene assigned. PMID 9474471. Closed in the default model.
- chloride [extracellular] + Torasemide [cytosol] => chloride [cytosol] + Torasemide [extracellular]. efflux of Torasemide into hepatic vein, no gene assigned. PMID 9474471. Closed in the default model.
- HCO3- [cytosol] + Torasemide [extracellular] => HCO3- [extracellular] + Torasemide [cytosol]. uptake of torasemide into enterocytes via antiport, no gene assigned. Closed in the default model.
- Torasemide [cytosol] => Torasemide [endoplasmic reticulum]. TMDitr, no gene assigned. Closed in the default model.
- H+ + NADPH + O2 + Torasemide => H2O + NADP+ + Torasemide-M1 in the endoplasmic reticulum. tolyl methylhydroxylation of torasemide in hepatocytes (EC 1.14.13.-), encoded by CYP2C9. PMID 7891318, 9474471, 15592327, 16969365, 19442083. Closed in the default model.
- O2 + Torasemide-M1 => H+ + H2O + Torasemide-M5 in the endoplasmic reticulum. oxidation of torasemide-M1 to M5 in hepatocytes (EC 1.14.13.-), encoded by CYP2C9. PMID 7891318, 9474471, 15592327, 16969365, 19442083. Closed in the default model.
- Torasemide-M1 [endoplasmic reticulum] => Torasemide-M1 [cytosol]. TMDM1itr, no gene assigned. Closed in the default model.
- H+ + NADPH + O2 + Torasemide => H2O + NADP+ + Torasemide-M3 in the endoplasmic reticulum. hydroxylation of torasemide to torasemide-M3 in hepatocytes, no gene assigned. PMID 7891318, 9474471, 15592327, 16969365, 19442083. Closed in the default model.
- AKG [cytosol] + Na+ [extracellular] + Torasemide [extracellular] => AKG [extracellular] + Na+ [cytosol] + Torasemide [cytosol]. uptake of torasemide into hepatocytes via OAT1, encoded by SLC22A6. PMID 15039295, 16934049, 15592327, 10919840. Closed in the default model.
- Torasemide [extracellular] => Torasemide [cytosol]. uptake of torasemide into enterocytes via diffusion, no gene assigned. Closed in the default model.
- ATP [cytosol] + H2O [cytosol] + Losartan [cytosol] => ADP [cytosol] + H+ [cytosol] + Pi [cytosol] + Losartan [extracellular]. efflux of losartan by P-gp from the enterocytes into lumen (EC 3.6.3.44), encoded by ABCB1. PMID 20103563. Closed in the default model.
- Losartan [extracellular] => Losartan [cytosol]. uptake of losartan via diffusion into enterocytes, no gene assigned. PMID 10725273, 18824524. Closed in the default model.
- Losartan [cytosol] => Losartan [endoplasmic reticulum]. LSTNitr, no gene assigned. Closed in the default model.
- UDP-glucuronate + Losartan => UDP + Losartan-N1-glucuronide in the endoplasmic reticulum. formation of losartan-N1-glucuronide in hepatocytes (EC 2.4.1.17), encoded by UGT1A10. PMID 18378273. Closed in the default model.
- H+ + NADPH + O2 + Losartan => H2O + NADP+ + Losartan-M1 in the endoplasmic reticulum. oxidation of losartan to Losartan-M1 in hepatocytes (EC 1.14.13.-), encoded by CYP2C9 or CYP3A4. PMID 16029066, 1352222, 18378273. Closed in the default model.
- H+ + NADPH + O2 + Losartan => H2O + NADP+ + Losartan-M2 in the endoplasmic reticulum. oxidation of losartan to Losartan-M2 in hepatocytes (EC 1.14.13.-), encoded by CYP2C9 or CYP3A4. PMID 16029066, 1352222, 18378273. Closed in the default model.
- H+ + NADPH + O2 + Losartan => H2O + NADP+ + Losartan-M5 in the endoplasmic reticulum. oxidation of losartan to Losartan-M5 in hepatocytes (EC 1.14.13.-), encoded by CYP2C9 or CYP3A4. PMID 16029066, 1352222, 18378273. Closed in the default model.
- UDP-glucuronate + Losartan => UDP + Losartan-N2-glucuronide / Losartan-M7 in the endoplasmic reticulum. glucuronidation of losartan to losartan-M7/Losartan-N2-glucuronide in hepatocytes (EC 2.4.1.17), encoded by UGT2B7 or UGT2B17 or UGT1A9 or UGT1A1 or UGT1A8 or UGT1A10 or UGT1A3 or UGT1A7 or UGT1A4. PMID 16029066, 1352222, 18378273. Closed in the default model.
- Losartan-N2-glucuronide / Losartan-M7 [endoplasmic reticulum] => Losartan-N2-glucuronide / Losartan-M7 [cytosol]. LSTNM7itr, no gene assigned. Closed in the default model.
- ATP + lovastatin-hydroxyacid form => AMP + PPi + lovastatin lactone form in the cytosol. reconversion of open acid form to lactone form of lovastatin, no gene assigned. PMID 11560866, 7905377, 11950779. Closed in the default model.
- H2O + lovastatin lactone form => H+ + lovastatin-hydroxyacid form in the cytosol. conversion of pro-durg lovastatin to active hydroxyacid form in hepatocytes (EC 3.1.1.2), encoded by PON3. PMID 9929499, 15772423, 1929403. Closed in the default model.
- ATP [cytosol] + H2O [cytosol] + lovastatin-hydroxyacid form [cytosol] => ADP [cytosol] + H+ [cytosol] + Pi [cytosol] + lovastatin-hydroxyacid form [extracellular]. efflux of lovastatin acid by P-gp from the enterocytes into lumen (EC 3.6.3.44), encoded by ABCB1. PMID 20103563. Closed in the default model.
- lovastatin-hydroxyacid form [cytosol] => lovastatin-hydroxyacid form [endoplasmic reticulum]. LVSTACIDitr, no gene assigned. Closed in the default model.
- H+ + NADPH + O2 + lovastatin-hydroxyacid form => H2O + NADP+ + 6'-beta-hydroxy-lovastatin-acid form in the endoplasmic reticulum. hydroxylation of lovastatin-hydroxyacid form to 6-beta-hydroxy-lovastatin-acid form (EC 1.14.13.-, 1.14.14.1), encoded by CYP3A5 or CYP2C8 or CYP3A4. PMID 15998357. Closed in the default model.
- 6'-beta-hydroxy-lovastatin-acid form [endoplasmic reticulum] => 6'-beta-hydroxy-lovastatin-acid form [cytosol]. 6HLVSTACIDitr, no gene assigned. Closed in the default model.
- H+ + NADPH + O2 + lovastatin-hydroxyacid form => 2 H2O + NADP+ + 6'-exomethylene-lovastatin-acid form in the endoplasmic reticulum. hydroxylation of lovastatin-hydroxyacid form to 6-beta-hydroxy-lovastatin-acid form (EC 1.14.13.-, 1.14.14.1), encoded by CYP3A5 or CYP2C8 or CYP3A4. PMID 15998357. Closed in the default model.
- 6'-exomethylene-lovastatin-acid form [endoplasmic reticulum] => 6'-exomethylene-lovastatin-acid form [cytosol]. 6MELVACIDitr, no gene assigned. Closed in the default model.
- ATP [cytosol] + H2O [cytosol] + lovastatin lactone form [cytosol] => ADP [cytosol] + H+ [cytosol] + Pi [cytosol] + lovastatin lactone form [extracellular]. efflux of lovastatin lactone by P-gp from the enterocytes into lumen (EC 3.6.3.44), encoded by ABCB1. PMID 20103563. Closed in the default model.
- lovastatin lactone form [extracellular] => lovastatin lactone form [cytosol]. uptake of lovastatin by enterocytes, no gene assigned. PMID 16714062. Closed in the default model.
- lovastatin lactone form [cytosol] => lovastatin lactone form [endoplasmic reticulum]. LVSTitr, no gene assigned. Closed in the default model.
- H+ + NADPH + O2 + lovastatin lactone form => H2O + NADP+ + 3''-hydroxy-lovastatin lactone form in the endoplasmic reticulum. oxidation of lovastatin to 3-hydroxy-lovastatin in hepatocytes (EC 1.14.13.-, 1.14.14.1), encoded by CYP3A5 or CYP2C8 or CYP3A4. PMID 1929403, 15998357, 11029845. Closed in the default model.
- 3''-hydroxy-lovastatin lactone form [endoplasmic reticulum] => 3''-hydroxy-lovastatin lactone form [cytosol]. 3HLVSTitr, no gene assigned. Closed in the default model.
- H+ + NADPH + O2 + lovastatin lactone form => H2O + NADP+ + 6'-beta-hydroxy-lovastatin lactone form in the endoplasmic reticulum. oxidation of lovastatin to 6-beta-hydroxy-lovastatin in hepatocytes (EC 1.14.13.-, 1.14.14.1), encoded by CYP3A5 or CYP2C8 or CYP3A4. PMID 1929403, 15998357, 11029845. Closed in the default model.
- 6'-beta-hydroxy-lovastatin lactone form [endoplasmic reticulum] => 6'-beta-hydroxy-lovastatin lactone form [cytosol]. 6HLVSTitr, no gene assigned. Closed in the default model.
- H+ + NADPH + O2 + lovastatin lactone form => 2 H2O + NADP+ + 6'-exomethylene-lovastatin lactone form in the endoplasmic reticulum. oxidation of lovastatin to 6-exomethylene-lovastatin in hepatocytes (EC 1.14.13.-, 1.14.14.1), encoded by CYP3A5 or CYP2C8 or CYP3A4. PMID 1929403, 15998357, 11029845. Closed in the default model.
- 6'-exomethylene-lovastatin lactone form [endoplasmic reticulum] => 6'-exomethylene-lovastatin lactone form [cytosol]. 6MELVSTitr, no gene assigned. Closed in the default model.
- Midazolam-glucuronide [cytosol] => Midazolam-glucuronide [extracellular]. efflux of midazolam-glucuronide into hepatic vein, no gene assigned. PMID 18256203, 7199324. Closed in the default model.
- Midazolam [extracellular] => Midazolam [cytosol]. uptake of midazolam by enterocytes, no gene assigned. PMID 17498391. Closed in the default model.
- ATP [cytosol] + H2O [cytosol] + Midazolam [cytosol] => ADP [cytosol] + H+ [cytosol] + Pi [cytosol] + Midazolam [extracellular]. efflux of midazolam by P-gp from the enterocytes into lumen (EC 3.6.3.44), encoded by ABCB1. PMID 12751631. Closed in the default model.
- Midazolam [cytosol] => Midazolam [endoplasmic reticulum]. MDZitr, no gene assigned. Closed in the default model.
- UDP-glucuronate + Midazolam => UDP + Midazolam-glucuronide in the endoplasmic reticulum. MDZGLChr, no gene assigned. Closed in the default model.
- Midazolam-glucuronide [endoplasmic reticulum] => Midazolam-glucuronide [cytosol]. MDZGLCitr, no gene assigned. Closed in the default model.
- ATP [cytosol] + H2O [cytosol] + pitavastatin [cytosol] => ADP [cytosol] + H+ [cytosol] + Pi [cytosol] + pitavastatin [extracellular]. efflux of pitavastatin by BCRP from the enterocytes into lumen, encoded by ABCG2. Closed in the default model.
- HCO3- [cytosol] + pitavastatin [extracellular] => HCO3- [extracellular] + pitavastatin [cytosol]. uptake of pitavastatin by enterocytes, encoded by SLCO1A2 or SLCO2B1. Closed in the default model.
- pitavastatin [cytosol] => pitavastatin [extracellular]. efflux of pitavastatin from enterocytes into portal blood, no gene assigned. PMID 17721009, 17657716, 17086094. Closed in the default model.
- pitavastatin [cytosol] => pitavastatin [endoplasmic reticulum]. PTVSTitr, no gene assigned. Closed in the default model.
- 2 UDP-glucuronate + pitavastatin => 2 UDP + pitavastatin-glucuronide in the endoplasmic reticulum. glucuronidation of pitavastatin in hepatocytes (EC 2.4.1.17), encoded by UGT1A6 or UGT2B7 or UGT1A1 or UGT1A3 or UGT1A4. PMID 12519692, 15801541, 11950779. Closed in the default model.
- pitavastatin-glucuronide => 2 glucuronate + pitavastatin-lactone in the endoplasmic reticulum. spontaneous conversion of glucuronide to lactone form of pitavastatin in hepatocytes, no gene assigned. PMID 12519692, 15801541, 11950779. Closed in the default model.
- 2 H2O + pitavastatin-lactone => 2 H+ + pitavastatin in the endoplasmic reticulum. hydrolysis of latone to free acid form of pitavastatin in hepatocytes (EC 3.1.1.2), encoded by PON3. PMID 12519692, 15801541, 11950779. Closed in the default model.
- H+ + NADPH + 2 O2 + pitavastatin => H2O2 + NADP+ + pitavastatin-M13 in the endoplasmic reticulum. oxidation of pitavastatin to pitavastatin-M13 in hepatocytes (EC 1.14.13.-, 1.14.14.1), encoded by CYP2C9 or CYP2C8. PMID 12519692, 10077432. Closed in the default model.
- pitavastatin-M13 [endoplasmic reticulum] => pitavastatin-M13 [cytosol]. PTVSTM13itr, no gene assigned. Closed in the default model.
- pitavastatin-M13 [cytosol] => pitavastatin-M13 [extracellular]. PTVSTM13te, no gene assigned. Closed in the default model.
- O2 + pitavastatin => 2 H2O + pitavastatin-M3 in the endoplasmic reticulum. oxidation of pitavastatin to pitavastatin-M3 in hepatocytes (EC 1.14.13.-), encoded by CYP3A4. PMID 12519692, 10077432. Closed in the default model.
- pitavastatin-lactone [endoplasmic reticulum] => pitavastatin-lactone [cytosol]. PTVSTLACitr, no gene assigned. Closed in the default model.
- pitavastatin-lactone [cytosol] => pitavastatin-lactone [extracellular]. exit of pravastatin-lactone into hepatic vein, no gene assigned. PMID 12519692, 22356292. Closed in the default model.
- ATP [cytosol] + H2O [cytosol] + pravastatin [cytosol] => ADP [cytosol] + H+ [cytosol] + Pi [cytosol] + pravastatin [extracellular]. pravastatin efflux into lumen for excretion into feces, encoded by ABCC2 or ABCG2. PMID 17177112. Closed in the default model.
- H+ [extracellular] + pravastatin [extracellular] => H+ [cytosol] + pravastatin [cytosol]. uptake of pravastatin by enterocytes via proton coupled mechanism, no gene assigned. PMID 11192473, 1680649, 11192473. Closed in the default model.
- pravastatin [cytosol] <=> pravastatin [extracellular]. pravastatin exit into portal blood, no gene assigned. PMID 11192473.
- HCO3- [cytosol] + pravastatin [extracellular] => HCO3- [extracellular] + pravastatin [cytosol]. uptake of pravastatin by enterocytes, encoded by SLCO2B1. PMID 12724351. Closed in the default model.
- pravastatin [cytosol] <=> pravastatin [endoplasmic reticulum]. PVSitr, no gene assigned.
- UDP-glucuronate + pravastatin => H+ + UDP + pravastatin glucuronide in the endoplasmic reticulum. glucuronidation of pravastatin in hepatocytes, no gene assigned. PMID 1680649, 11950779. Closed in the default model.
- pravastatin glucuronide [endoplasmic reticulum] => pravastatin glucuronide [cytosol]. PVSGLUCitr, no gene assigned. Closed in the default model.
- ATP [cytosol] + H2O [cytosol] + pravastatin glucuronide [cytosol] => ADP [cytosol] + H+ [cytosol] + Pi [cytosol] + pravastatin glucuronide [extracellular]. efflux of pravastatin glucuronide into bile, encoded by ABCC2 or ABCB11 or ABCG2. PMID 16714062, 17177112. Closed in the default model.
- pravastatin glucuronide [cytosol] => pravastatin glucuronide [extracellular]. exit of pravastatin glucuronide into hepatic vein, no gene assigned. PMID 1680649, 11192473, 9804052, 16714062, 18563955. Closed in the default model.
- 2 H+ + 2 NADPH + 2 O2 + pravastatin => H2O2 + 2 NADP+ + triol metabolite of pravastatin in the endoplasmic reticulum. formation of triol metabolite of pravastatin in hepatocytes (EC 1.14.13.-), encoded by CYP3A4. PMID 9929499, 1680649, 9804052, 11192474. Closed in the default model.
- triol metabolite of pravastatin [endoplasmic reticulum] => triol metabolite of pravastatin [cytosol]. TRIPVSitr, no gene assigned. Closed in the default model.
- ATP [cytosol] + H2O [cytosol] + triol metabolite of pravastatin [cytosol] => ADP [cytosol] + H+ [cytosol] + Pi [cytosol] + triol metabolite of pravastatin [extracellular]. efflux of triol metabolite of pravastatin into bile, encoded by ABCC2 or ABCB11 or ABCG2. PMID 16714062, 17177112. Closed in the default model.
- triol metabolite of pravastatin [cytosol] => triol metabolite of pravastatin [extracellular]. exit of triol metabolite of pravastatin into hepatic vein, no gene assigned. PMID 1680649, 11192473, 9804052, 16714062, 18563955. Closed in the default model.
- ATP [cytosol] + H2O [cytosol] + simvastatin dihydroxy acid form [cytosol] => ADP [cytosol] + H+ [cytosol] + Pi [cytosol] + simvastatin dihydroxy acid form [extracellular]. efflux of simvastatin dihydroxy acid form into bile, encoded by ABCB1. Closed in the default model.
- H2O + simvastatin-acyl-glucuronide => glucuronate + H+ + simvastatin dihydroxy acid form in the endoplasmic reticulum. beta-glucuronidation of simvastatin-acyl-glucuronide to simvastatin dihydroxy acid form (EC 3.2.1.31), encoded by GUSB. PMID 11950779.
- UDP-glucuronate + simvastatin dihydroxy acid form => UDP + simvastatin-acyl-glucuronide in the endoplasmic reticulum. glucuronidation of the open acid form of simvastatin (EC 2.4.1.17), encoded by UGT1A1 or UGT1A3. PMID 11950779.
- simvastatin-acyl-glucuronide => glucuronate + simvastatin lactone form in the endoplasmic reticulum. spontaneous conversion of glucuronide to lactone form of simvastatin, no gene assigned. PMID 11950779. Closed in the default model.
- simvastatin dihydroxy acid form [cytosol] => simvastatin dihydroxy acid form [extracellular]. efflux of simvastatin dihydroxy acid form into hepatic vein, no gene assigned. PMID 1971563. Closed in the default model.
- ATP [cytosol] + H2O [cytosol] + simvastatin lactone form [cytosol] => ADP [cytosol] + H+ [cytosol] + Pi [cytosol] + simvastatin lactone form [extracellular]. efflux of simvastatin by P-gp from the enterocytes into lumen (EC 3.6.3.44), encoded by ABCB1. PMID 15616150. Closed in the default model.
- simvastatin lactone form [extracellular] => simvastatin lactone form [cytosol]. uptake of simvastatin by enterocytes, no gene assigned. PMID 16714062. Closed in the default model.
- H2O + simvastatin lactone form => H+ + simvastatin dihydroxy acid form in the cytosol. conversion of simvastatin pro-drug to active form (EC 3.1.1.2), encoded by PON3. PMID 1976071, 9321523, 1971563, 11950779. Closed in the default model.
- ATP + simvastatin dihydroxy acid form => AMP + PPi + simvastatin lactone form in the cytosol. conversion of open acid form to lactone form of simvastatin, no gene assigned. PMID 11950779. Closed in the default model.
- simvastatin lactone form [cytosol] => simvastatin lactone form [endoplasmic reticulum]. SMVitr, no gene assigned. Closed in the default model.
- simvastatin dihydroxy acid form [cytosol] => simvastatin dihydroxy acid form [endoplasmic reticulum]. SMVACIDitr, no gene assigned. Closed in the default model.
- HCO3- [cytosol] + simvastatin lactone form [extracellular] => HCO3- [extracellular] + simvastatin lactone form [cytosol]. uptake of simvastatin by hepatocytes, encoded by SLCO1B1. PMID 21245207, 19785645, 21942630. Closed in the default model.
- Tacrolimus [extracellular] => Tacrolimus [cytosol]. uptake of tacrolimus by enterocytes, no gene assigned. PMID 12676880. Closed in the default model.
- ATP [cytosol] + H2O [cytosol] + Tacrolimus [cytosol] => ADP [cytosol] + H+ [cytosol] + Pi [cytosol] + Tacrolimus [extracellular]. efflux of tacrolimus into intestinal lumen by P-gp, encoded by ABCB1. Closed in the default model.
- Tacrolimus [cytosol] => Tacrolimus [endoplasmic reticulum]. TACRitr, no gene assigned. Closed in the default model.